pcLactis_Model (pcLactis): Translation (part 32 of 52)
Organism: Lactococcus cremoris subsp. cremoris MG1363
2300 reactions and 6 genes.

reaction | equation | compartment | EC | gene rule | PMID
R_translation_elongation_TU1G1R_2928_llmg_2432 | 27 A_charged_in_tRNA_Ala_GCA_elongated + 14 A_charged_in_tRNA_Ala_GCC_elongated + 9 A_charged_in_tRNA_Ala_GCG_elongated + 60 A_charged_in_tRNA_Ala_GCU_elongated + C_charged_in_tRNA_Cys_UGC_elongated + 3 C_charged_in_tRNA_Cys_UGU_elongated + 18 D_charged_in_tRNA_Asp_GAC_elongated + 35 D_charged_in_tRNA_Asp_GAU_elongated + 51 E_charged_in_tRNA_Glu_GAA_elongated + 8 E_charged_in_tRNA_Glu_GAG_elongated + 10 F_charged_in_tRNA_Phe_UUC_elongated + 20 F_charged_in_tRNA_Phe_UUU_elongated + 14 G_charged_in_tRNA_Gly_GGA_elongated + 5 G_charged_in_tRNA_Gly_GGC_elongated + 5 G_charged_in_tRNA_Gly_GGG_elongated + 38 G_charged_in_tRNA_Gly_GGU_elongated + 12 H_charged_in_tRNA_His_CAC_elongated + 9 H_charged_in_tRNA_His_CAU_elongated + 21 I_charged_in_tRNA_Ile_AUC_elongated + 41 I_charged_in_tRNA_Ile_AUU_elongated + 59 K_charged_in_tRNA_Lys_AAA_elongated + 6 K_charged_in_tRNA_Lys_AAG_elongated + L_charged_in_tRNA_Leu_CUA_elongated + 7 L_charged_in_tRNA_Leu_CUC_elongated + L_charged_in_tRNA_Leu_CUG_elongated + 33 L_charged_in_tRNA_Leu_CUU_elongated + 8 L_charged_in_tRNA_Leu_UUA_elongated + 18 L_charged_in_tRNA_Leu_UUG_elongated + 18 charged_in_tRNA_Met_AUG_elongated + 12 N_charged_in_tRNA_Asn_AAC_elongated + 21 N_charged_in_tRNA_Asn_AAU_elongated + 22 P_charged_in_tRNA_Pro_CCA_elongated + 2 P_charged_in_tRNA_Pro_CCC_elongated + 17 P_charged_in_tRNA_Pro_CCU_elongated + 35 Q_charged_in_tRNA_Gln_CAA_elongated + 2 R_charged_in_tRNA_Arg_AGA_elongated + 4 R_charged_in_tRNA_Arg_CGC_elongated + 24 R_charged_in_tRNA_Arg_CGU_elongated + 6 S_charged_in_tRNA_Ser_AGC_elongated + 6 S_charged_in_tRNA_Ser_AGU_elongated + 19 S_charged_in_tRNA_Ser_UCA_elongated + S_charged_in_tRNA_Ser_UCC_elongated + 23 S_charged_in_tRNA_Ser_UCU_elongated + 17 T_charged_in_tRNA_Thr_ACA_elongated + 3 T_charged_in_tRNA_Thr_ACC_elongated + 2 T_charged_in_tRNA_Thr_ACG_elongated + 28 T_charged_in_tRNA_Thr_ACU_elongated + 8 V_charged_in_tRNA_Val_GUA_elongated + 16 V_charged_in_tRNA_Val_GUC_elongated + 2 V_charged_in_tRNA_Val_GUG_elongated + 43 V_charged_in_tRNA_Val_GUU_elongated + 5 W_charged_in_tRNA_Trp_UGG_elongated + 13 Y_charged_in_tRNA_Tyr_UAC_elongated + 19 Y_charged_in_tRNA_Tyr_UAU_elongated + TU1G1R_2928_llmg_2432_initiated => 902 H2O + TU1G1R_2928_llmg_2432_elongated | cytosol | - | ribosome_70S_c | -
R_translation_termination_TU1G1R_2928_llmg_2432 | H2O + GTP C10H12N5O14P3 + TU1G1R_2928_llmg_2432_elongated => H+ + Phosphate + GDP C10H12N5O11P2 + llmg_2432_nascent | cytosol | - | RFRrf_UAA_UAG_Enzyme_c | -
R_translation_elongation_TU1G1R_2938_llmg_2443 | 3 A_charged_in_tRNA_Ala_GCA_elongated + 4 A_charged_in_tRNA_Ala_GCU_elongated + 2 D_charged_in_tRNA_Asp_GAC_elongated + 7 D_charged_in_tRNA_Asp_GAU_elongated + 14 E_charged_in_tRNA_Glu_GAA_elongated + E_charged_in_tRNA_Glu_GAG_elongated + 3 F_charged_in_tRNA_Phe_UUC_elongated + 7 F_charged_in_tRNA_Phe_UUU_elongated + 3 G_charged_in_tRNA_Gly_GGA_elongated + 2 G_charged_in_tRNA_Gly_GGC_elongated + G_charged_in_tRNA_Gly_GGG_elongated + G_charged_in_tRNA_Gly_GGU_elongated + 5 H_charged_in_tRNA_His_CAU_elongated + I_charged_in_tRNA_Ile_AUA_elongated + 3 I_charged_in_tRNA_Ile_AUC_elongated + 4 I_charged_in_tRNA_Ile_AUU_elongated + 15 K_charged_in_tRNA_Lys_AAA_elongated + 3 L_charged_in_tRNA_Leu_CUA_elongated + 2 L_charged_in_tRNA_Leu_CUC_elongated + 4 L_charged_in_tRNA_Leu_CUG_elongated + 4 L_charged_in_tRNA_Leu_CUU_elongated + 6 L_charged_in_tRNA_Leu_UUA_elongated + L_charged_in_tRNA_Leu_UUG_elongated + 4 charged_in_tRNA_Met_AUG_elongated + 11 N_charged_in_tRNA_Asn_AAU_elongated + 5 P_charged_in_tRNA_Pro_CCA_elongated + P_charged_in_tRNA_Pro_CCG_elongated + 4 Q_charged_in_tRNA_Gln_CAA_elongated + 2 Q_charged_in_tRNA_Gln_CAG_elongated + R_charged_in_tRNA_Arg_AGA_elongated + R_charged_in_tRNA_Arg_AGG_elongated + 2 R_charged_in_tRNA_Arg_CGA_elongated + 5 R_charged_in_tRNA_Arg_CGU_elongated + 3 S_charged_in_tRNA_Ser_AGC_elongated + S_charged_in_tRNA_Ser_AGU_elongated + 2 S_charged_in_tRNA_Ser_UCA_elongated + S_charged_in_tRNA_Ser_UCU_elongated + 7 T_charged_in_tRNA_Thr_ACA_elongated + T_charged_in_tRNA_Thr_ACC_elongated + 2 T_charged_in_tRNA_Thr_ACG_elongated + T_charged_in_tRNA_Thr_ACU_elongated + 2 V_charged_in_tRNA_Val_GUA_elongated + 2 V_charged_in_tRNA_Val_GUC_elongated + 3 V_charged_in_tRNA_Val_GUG_elongated + 4 V_charged_in_tRNA_Val_GUU_elongated + W_charged_in_tRNA_Trp_UGG_elongated + 3 Y_charged_in_tRNA_Tyr_UAU_elongated + TU1G1R_2938_llmg_2443_initiated => 165 H2O + TU1G1R_2938_llmg_2443_elongated | cytosol | - | ribosome_70S_c | -
R_translation_termination_TU1G1R_2938_llmg_2443 | H2O + GTP C10H12N5O14P3 + TU1G1R_2938_llmg_2443_elongated => H+ + Phosphate + GDP C10H12N5O11P2 + llmg_2443_nascent | cytosol | - | RFRrf_UAA_UAG_Enzyme_c | -
R_translation_elongation_TU1G1R_2940_llmg_2444 | 5 A_charged_in_tRNA_Ala_GCA_elongated + 2 A_charged_in_tRNA_Ala_GCC_elongated + 3 A_charged_in_tRNA_Ala_GCU_elongated + C_charged_in_tRNA_Cys_UGU_elongated + 4 D_charged_in_tRNA_Asp_GAC_elongated + 5 D_charged_in_tRNA_Asp_GAU_elongated + 13 E_charged_in_tRNA_Glu_GAA_elongated + 4 E_charged_in_tRNA_Glu_GAG_elongated + F_charged_in_tRNA_Phe_UUC_elongated + 5 F_charged_in_tRNA_Phe_UUU_elongated + 8 G_charged_in_tRNA_Gly_GGA_elongated + G_charged_in_tRNA_Gly_GGC_elongated + 2 G_charged_in_tRNA_Gly_GGG_elongated + 2 G_charged_in_tRNA_Gly_GGU_elongated + H_charged_in_tRNA_His_CAU_elongated + I_charged_in_tRNA_Ile_AUA_elongated + I_charged_in_tRNA_Ile_AUC_elongated + 9 I_charged_in_tRNA_Ile_AUU_elongated + 12 K_charged_in_tRNA_Lys_AAA_elongated + 5 K_charged_in_tRNA_Lys_AAG_elongated + 3 L_charged_in_tRNA_Leu_CUG_elongated + 5 L_charged_in_tRNA_Leu_CUU_elongated + 7 L_charged_in_tRNA_Leu_UUA_elongated + 8 L_charged_in_tRNA_Leu_UUG_elongated + 4 charged_in_tRNA_Met_AUG_elongated + N_charged_in_tRNA_Asn_AAC_elongated + 5 N_charged_in_tRNA_Asn_AAU_elongated + 2 P_charged_in_tRNA_Pro_CCA_elongated + P_charged_in_tRNA_Pro_CCC_elongated + P_charged_in_tRNA_Pro_CCG_elongated + 3 P_charged_in_tRNA_Pro_CCU_elongated + 6 Q_charged_in_tRNA_Gln_CAA_elongated + 4 R_charged_in_tRNA_Arg_AGA_elongated + R_charged_in_tRNA_Arg_AGG_elongated + R_charged_in_tRNA_Arg_CGA_elongated + 2 R_charged_in_tRNA_Arg_CGU_elongated + 2 S_charged_in_tRNA_Ser_AGU_elongated + 5 S_charged_in_tRNA_Ser_UCA_elongated + 2 S_charged_in_tRNA_Ser_UCU_elongated + 7 T_charged_in_tRNA_Thr_ACA_elongated + T_charged_in_tRNA_Thr_ACC_elongated + T_charged_in_tRNA_Thr_ACG_elongated + 2 T_charged_in_tRNA_Thr_ACU_elongated + 2 V_charged_in_tRNA_Val_GUA_elongated + 4 V_charged_in_tRNA_Val_GUC_elongated + 8 V_charged_in_tRNA_Val_GUU_elongated + Y_charged_in_tRNA_Tyr_UAC_elongated + 4 Y_charged_in_tRNA_Tyr_UAU_elongated + TU1G1R_2940_llmg_2444_initiated => 178 H2O + TU1G1R_2940_llmg_2444_elongated | cytosol | - | ribosome_70S_c | -
R_translation_termination_TU1G1R_2940_llmg_2444 | H2O + GTP C10H12N5O14P3 + TU1G1R_2940_llmg_2444_elongated => H+ + Phosphate + GDP C10H12N5O11P2 + llmg_2444_nascent | cytosol | - | RFRrf_UGA_Enzyme_c | -
R_translation_elongation_TU1G1R_294_llmg_0206 | 7 A_charged_in_tRNA_Ala_GCA_elongated + 2 A_charged_in_tRNA_Ala_GCC_elongated + 4 A_charged_in_tRNA_Ala_GCG_elongated + 9 A_charged_in_tRNA_Ala_GCU_elongated + 2 D_charged_in_tRNA_Asp_GAC_elongated + 17 D_charged_in_tRNA_Asp_GAU_elongated + 22 E_charged_in_tRNA_Glu_GAA_elongated + 2 E_charged_in_tRNA_Glu_GAG_elongated + F_charged_in_tRNA_Phe_UUC_elongated + 8 F_charged_in_tRNA_Phe_UUU_elongated + 10 G_charged_in_tRNA_Gly_GGA_elongated + 3 G_charged_in_tRNA_Gly_GGC_elongated + 2 G_charged_in_tRNA_Gly_GGG_elongated + 10 G_charged_in_tRNA_Gly_GGU_elongated + 2 H_charged_in_tRNA_His_CAC_elongated + H_charged_in_tRNA_His_CAU_elongated + 4 I_charged_in_tRNA_Ile_AUC_elongated + 19 I_charged_in_tRNA_Ile_AUU_elongated + 15 K_charged_in_tRNA_Lys_AAA_elongated + K_charged_in_tRNA_Lys_AAG_elongated + L_charged_in_tRNA_Leu_CUC_elongated + 3 L_charged_in_tRNA_Leu_CUG_elongated + 9 L_charged_in_tRNA_Leu_CUU_elongated + L_charged_in_tRNA_Leu_UUA_elongated + 15 L_charged_in_tRNA_Leu_UUG_elongated + 10 charged_in_tRNA_Met_AUG_elongated + 3 N_charged_in_tRNA_Asn_AAC_elongated + 7 N_charged_in_tRNA_Asn_AAU_elongated + 9 P_charged_in_tRNA_Pro_CCA_elongated + P_charged_in_tRNA_Pro_CCG_elongated + 6 P_charged_in_tRNA_Pro_CCU_elongated + 12 Q_charged_in_tRNA_Gln_CAA_elongated + R_charged_in_tRNA_Arg_CGA_elongated + R_charged_in_tRNA_Arg_CGC_elongated + R_charged_in_tRNA_Arg_CGG_elongated + 8 R_charged_in_tRNA_Arg_CGU_elongated + S_charged_in_tRNA_Ser_AGU_elongated + 8 S_charged_in_tRNA_Ser_UCA_elongated + S_charged_in_tRNA_Ser_UCG_elongated + 4 S_charged_in_tRNA_Ser_UCU_elongated + 8 T_charged_in_tRNA_Thr_ACA_elongated + T_charged_in_tRNA_Thr_ACG_elongated + 5 T_charged_in_tRNA_Thr_ACU_elongated + 2 V_charged_in_tRNA_Val_GUG_elongated + 12 V_charged_in_tRNA_Val_GUU_elongated + W_charged_in_tRNA_Trp_UGG_elongated + 2 Y_charged_in_tRNA_Tyr_UAC_elongated + 14 Y_charged_in_tRNA_Tyr_UAU_elongated + TU1G1R_294_llmg_0206_initiated => 288 H2O + TU1G1R_294_llmg_0206_elongated | cytosol | - | ribosome_70S_c | -
R_translation_termination_TU1G1R_294_llmg_0206 | H2O + GTP C10H12N5O14P3 + TU1G1R_294_llmg_0206_elongated => H+ + Phosphate + GDP C10H12N5O11P2 + llmg_0206_nascent | cytosol | - | RFRrf_UAA_UAG_Enzyme_c | -
R_translation_elongation_TU1G1R_294_llmg_0207 | 4 A_charged_in_tRNA_Ala_GCA_elongated + A_charged_in_tRNA_Ala_GCC_elongated + 8 A_charged_in_tRNA_Ala_GCU_elongated + D_charged_in_tRNA_Asp_GAC_elongated + 12 D_charged_in_tRNA_Asp_GAU_elongated + 16 E_charged_in_tRNA_Glu_GAA_elongated + E_charged_in_tRNA_Glu_GAG_elongated + 4 F_charged_in_tRNA_Phe_UUC_elongated + 9 F_charged_in_tRNA_Phe_UUU_elongated + 4 G_charged_in_tRNA_Gly_GGA_elongated + 3 G_charged_in_tRNA_Gly_GGC_elongated + G_charged_in_tRNA_Gly_GGG_elongated + 7 G_charged_in_tRNA_Gly_GGU_elongated + 4 H_charged_in_tRNA_His_CAU_elongated + I_charged_in_tRNA_Ile_AUC_elongated + 6 I_charged_in_tRNA_Ile_AUU_elongated + 13 K_charged_in_tRNA_Lys_AAA_elongated + 2 K_charged_in_tRNA_Lys_AAG_elongated + L_charged_in_tRNA_Leu_CUC_elongated + L_charged_in_tRNA_Leu_CUG_elongated + 5 L_charged_in_tRNA_Leu_CUU_elongated + 5 L_charged_in_tRNA_Leu_UUA_elongated + 4 L_charged_in_tRNA_Leu_UUG_elongated + 4 charged_in_tRNA_Met_AUG_elongated + N_charged_in_tRNA_Asn_AAC_elongated + 11 N_charged_in_tRNA_Asn_AAU_elongated + 5 P_charged_in_tRNA_Pro_CCA_elongated + P_charged_in_tRNA_Pro_CCG_elongated + 4 P_charged_in_tRNA_Pro_CCU_elongated + 5 Q_charged_in_tRNA_Gln_CAA_elongated + R_charged_in_tRNA_Arg_CGA_elongated + 2 R_charged_in_tRNA_Arg_CGC_elongated + 3 R_charged_in_tRNA_Arg_CGU_elongated + S_charged_in_tRNA_Ser_AGC_elongated + 5 S_charged_in_tRNA_Ser_AGU_elongated + 6 S_charged_in_tRNA_Ser_UCU_elongated + 4 T_charged_in_tRNA_Thr_ACA_elongated + T_charged_in_tRNA_Thr_ACU_elongated + 3 V_charged_in_tRNA_Val_GUA_elongated + V_charged_in_tRNA_Val_GUC_elongated + V_charged_in_tRNA_Val_GUG_elongated + 12 V_charged_in_tRNA_Val_GUU_elongated + 5 W_charged_in_tRNA_Trp_UGG_elongated + 3 Y_charged_in_tRNA_Tyr_UAC_elongated + 4 Y_charged_in_tRNA_Tyr_UAU_elongated + TU1G1R_294_llmg_0207_initiated => 196 H2O + TU1G1R_294_llmg_0207_elongated | cytosol | - | ribosome_70S_c | -
R_translation_termination_TU1G1R_294_llmg_0207 | H2O + GTP C10H12N5O14P3 + TU1G1R_294_llmg_0207_elongated => H+ + Phosphate + GDP C10H12N5O11P2 + llmg_0207_nascent | cytosol | - | RFRrf_UAA_UAG_Enzyme_c | -
R_translation_elongation_TU1G1R_294_llmg_0210 | 10 A_charged_in_tRNA_Ala_GCA_elongated + 6 A_charged_in_tRNA_Ala_GCC_elongated + 4 A_charged_in_tRNA_Ala_GCG_elongated + 10 A_charged_in_tRNA_Ala_GCU_elongated + C_charged_in_tRNA_Cys_UGC_elongated + 6 D_charged_in_tRNA_Asp_GAC_elongated + 17 D_charged_in_tRNA_Asp_GAU_elongated + 20 E_charged_in_tRNA_Glu_GAA_elongated + 3 E_charged_in_tRNA_Glu_GAG_elongated + 2 F_charged_in_tRNA_Phe_UUC_elongated + 13 F_charged_in_tRNA_Phe_UUU_elongated + 3 G_charged_in_tRNA_Gly_GGA_elongated + 6 G_charged_in_tRNA_Gly_GGC_elongated + 2 G_charged_in_tRNA_Gly_GGG_elongated + 12 G_charged_in_tRNA_Gly_GGU_elongated + 2 H_charged_in_tRNA_His_CAC_elongated + 4 H_charged_in_tRNA_His_CAU_elongated + I_charged_in_tRNA_Ile_AUA_elongated + 3 I_charged_in_tRNA_Ile_AUC_elongated + 6 I_charged_in_tRNA_Ile_AUU_elongated + 23 K_charged_in_tRNA_Lys_AAA_elongated + K_charged_in_tRNA_Lys_AAG_elongated + L_charged_in_tRNA_Leu_CUA_elongated + 10 L_charged_in_tRNA_Leu_CUU_elongated + 6 L_charged_in_tRNA_Leu_UUA_elongated + 6 L_charged_in_tRNA_Leu_UUG_elongated + 5 charged_in_tRNA_Met_AUG_elongated + 2 N_charged_in_tRNA_Asn_AAC_elongated + 9 N_charged_in_tRNA_Asn_AAU_elongated + 7 P_charged_in_tRNA_Pro_CCA_elongated + 6 P_charged_in_tRNA_Pro_CCU_elongated + 4 Q_charged_in_tRNA_Gln_CAA_elongated + Q_charged_in_tRNA_Gln_CAG_elongated + 2 R_charged_in_tRNA_Arg_CGC_elongated + R_charged_in_tRNA_Arg_CGG_elongated + 8 R_charged_in_tRNA_Arg_CGU_elongated + 4 S_charged_in_tRNA_Ser_AGU_elongated + 3 S_charged_in_tRNA_Ser_UCA_elongated + 3 S_charged_in_tRNA_Ser_UCU_elongated + 18 T_charged_in_tRNA_Thr_ACA_elongated + T_charged_in_tRNA_Thr_ACC_elongated + T_charged_in_tRNA_Thr_ACG_elongated + 5 T_charged_in_tRNA_Thr_ACU_elongated + 4 V_charged_in_tRNA_Val_GUA_elongated + 3 V_charged_in_tRNA_Val_GUC_elongated + 2 V_charged_in_tRNA_Val_GUG_elongated + 16 V_charged_in_tRNA_Val_GUU_elongated + 5 W_charged_in_tRNA_Trp_UGG_elongated + 10 Y_charged_in_tRNA_Tyr_UAU_elongated + TU1G1R_294_llmg_0210_initiated => 298 H2O + TU1G1R_294_llmg_0210_elongated | cytosol | - | ribosome_70S_c | -
R_translation_termination_TU1G1R_294_llmg_0210 | H2O + GTP C10H12N5O14P3 + TU1G1R_294_llmg_0210_elongated => H+ + Phosphate + GDP C10H12N5O11P2 + llmg_0210_nascent | cytosol | - | RFRrf_UAA_UAG_Enzyme_c | -
R_translation_elongation_TU1G1R_2958_llmg_2455 | 18 A_charged_in_tRNA_Ala_GCA_elongated + 6 A_charged_in_tRNA_Ala_GCC_elongated + 13 A_charged_in_tRNA_Ala_GCG_elongated + 33 A_charged_in_tRNA_Ala_GCU_elongated + 21 D_charged_in_tRNA_Asp_GAC_elongated + 41 D_charged_in_tRNA_Asp_GAU_elongated + 69 E_charged_in_tRNA_Glu_GAA_elongated + 12 E_charged_in_tRNA_Glu_GAG_elongated + 19 F_charged_in_tRNA_Phe_UUC_elongated + 21 F_charged_in_tRNA_Phe_UUU_elongated + 18 G_charged_in_tRNA_Gly_GGA_elongated + 4 G_charged_in_tRNA_Gly_GGC_elongated + 4 G_charged_in_tRNA_Gly_GGG_elongated + 25 G_charged_in_tRNA_Gly_GGU_elongated + 7 H_charged_in_tRNA_His_CAC_elongated + 12 H_charged_in_tRNA_His_CAU_elongated + 17 I_charged_in_tRNA_Ile_AUC_elongated + 41 I_charged_in_tRNA_Ile_AUU_elongated + 55 K_charged_in_tRNA_Lys_AAA_elongated + 2 K_charged_in_tRNA_Lys_AAG_elongated + 3 L_charged_in_tRNA_Leu_CUA_elongated + 7 L_charged_in_tRNA_Leu_CUC_elongated + L_charged_in_tRNA_Leu_CUG_elongated + 16 L_charged_in_tRNA_Leu_CUU_elongated + 20 L_charged_in_tRNA_Leu_UUA_elongated + 23 L_charged_in_tRNA_Leu_UUG_elongated + 25 charged_in_tRNA_Met_AUG_elongated + 10 N_charged_in_tRNA_Asn_AAC_elongated + 34 N_charged_in_tRNA_Asn_AAU_elongated + 28 P_charged_in_tRNA_Pro_CCA_elongated + P_charged_in_tRNA_Pro_CCC_elongated + 4 P_charged_in_tRNA_Pro_CCG_elongated + 7 P_charged_in_tRNA_Pro_CCU_elongated + 24 Q_charged_in_tRNA_Gln_CAA_elongated + Q_charged_in_tRNA_Gln_CAG_elongated + 3 R_charged_in_tRNA_Arg_CGA_elongated + 6 R_charged_in_tRNA_Arg_CGC_elongated + 30 R_charged_in_tRNA_Arg_CGU_elongated + 3 S_charged_in_tRNA_Ser_AGC_elongated + 3 S_charged_in_tRNA_Ser_AGU_elongated + 16 S_charged_in_tRNA_Ser_UCA_elongated + 2 S_charged_in_tRNA_Ser_UCG_elongated + 11 S_charged_in_tRNA_Ser_UCU_elongated + 24 T_charged_in_tRNA_Thr_ACA_elongated + 6 T_charged_in_tRNA_Thr_ACC_elongated + 2 T_charged_in_tRNA_Thr_ACG_elongated + 17 T_charged_in_tRNA_Thr_ACU_elongated + 5 V_charged_in_tRNA_Val_GUA_elongated + 14 V_charged_in_tRNA_Val_GUC_elongated + 10 V_charged_in_tRNA_Val_GUG_elongated + 35 V_charged_in_tRNA_Val_GUU_elongated + 26 W_charged_in_tRNA_Trp_UGG_elongated + 7 Y_charged_in_tRNA_Tyr_UAC_elongated + 17 Y_charged_in_tRNA_Tyr_UAU_elongated + TU1G1R_2958_llmg_2455_initiated => 879 H2O + TU1G1R_2958_llmg_2455_elongated | cytosol | - | ribosome_70S_c | -
R_translation_termination_TU1G1R_2958_llmg_2455 | H2O + GTP C10H12N5O14P3 + TU1G1R_2958_llmg_2455_elongated => H+ + Phosphate + GDP C10H12N5O11P2 + llmg_2455_nascent | cytosol | - | RFRrf_UAA_UAG_Enzyme_c | -
R_translation_elongation_TU1G1R_2968_llmg_2464 | 8 A_charged_in_tRNA_Ala_GCA_elongated + 4 A_charged_in_tRNA_Ala_GCC_elongated + 7 A_charged_in_tRNA_Ala_GCG_elongated + 12 A_charged_in_tRNA_Ala_GCU_elongated + 2 C_charged_in_tRNA_Cys_UGC_elongated + 3 C_charged_in_tRNA_Cys_UGU_elongated + 4 D_charged_in_tRNA_Asp_GAC_elongated + 17 D_charged_in_tRNA_Asp_GAU_elongated + 43 E_charged_in_tRNA_Glu_GAA_elongated + 5 E_charged_in_tRNA_Glu_GAG_elongated + 8 F_charged_in_tRNA_Phe_UUC_elongated + 11 F_charged_in_tRNA_Phe_UUU_elongated + 13 G_charged_in_tRNA_Gly_GGA_elongated + 2 G_charged_in_tRNA_Gly_GGC_elongated + 5 G_charged_in_tRNA_Gly_GGG_elongated + 11 G_charged_in_tRNA_Gly_GGU_elongated + 7 H_charged_in_tRNA_His_CAC_elongated + 5 H_charged_in_tRNA_His_CAU_elongated + 3 I_charged_in_tRNA_Ile_AUA_elongated + 7 I_charged_in_tRNA_Ile_AUC_elongated + 27 I_charged_in_tRNA_Ile_AUU_elongated + 42 K_charged_in_tRNA_Lys_AAA_elongated + 3 K_charged_in_tRNA_Lys_AAG_elongated + L_charged_in_tRNA_Leu_CUA_elongated + 2 L_charged_in_tRNA_Leu_CUC_elongated + L_charged_in_tRNA_Leu_CUG_elongated + 10 L_charged_in_tRNA_Leu_CUU_elongated + 8 L_charged_in_tRNA_Leu_UUA_elongated + 20 L_charged_in_tRNA_Leu_UUG_elongated + 12 charged_in_tRNA_Met_AUG_elongated + 6 N_charged_in_tRNA_Asn_AAC_elongated + 18 N_charged_in_tRNA_Asn_AAU_elongated + 12 P_charged_in_tRNA_Pro_CCA_elongated + P_charged_in_tRNA_Pro_CCC_elongated + 4 P_charged_in_tRNA_Pro_CCG_elongated + 5 P_charged_in_tRNA_Pro_CCU_elongated + 17 Q_charged_in_tRNA_Gln_CAA_elongated + 3 Q_charged_in_tRNA_Gln_CAG_elongated + 2 R_charged_in_tRNA_Arg_AGA_elongated + 2 R_charged_in_tRNA_Arg_CGA_elongated + 3 R_charged_in_tRNA_Arg_CGC_elongated + 2 R_charged_in_tRNA_Arg_CGG_elongated + 25 R_charged_in_tRNA_Arg_CGU_elongated + S_charged_in_tRNA_Ser_AGC_elongated + 4 S_charged_in_tRNA_Ser_AGU_elongated + 9 S_charged_in_tRNA_Ser_UCA_elongated + S_charged_in_tRNA_Ser_UCG_elongated + 5 S_charged_in_tRNA_Ser_UCU_elongated + 10 T_charged_in_tRNA_Thr_ACA_elongated + 2 T_charged_in_tRNA_Thr_ACC_elongated + 5 T_charged_in_tRNA_Thr_ACG_elongated + 8 T_charged_in_tRNA_Thr_ACU_elongated + 7 V_charged_in_tRNA_Val_GUA_elongated + 9 V_charged_in_tRNA_Val_GUC_elongated + 5 V_charged_in_tRNA_Val_GUG_elongated + 20 V_charged_in_tRNA_Val_GUU_elongated + 3 W_charged_in_tRNA_Trp_UGG_elongated + 5 Y_charged_in_tRNA_Tyr_UAC_elongated + 15 Y_charged_in_tRNA_Tyr_UAU_elongated + TU1G1R_2968_llmg_2464_initiated => 512 H2O + TU1G1R_2968_llmg_2464_elongated | cytosol | - | ribosome_70S_c | -
R_translation_termination_TU1G1R_2968_llmg_2464 | H2O + GTP C10H12N5O14P3 + TU1G1R_2968_llmg_2464_elongated => H+ + Phosphate + GDP C10H12N5O11P2 + llmg_2464_nascent | cytosol | - | RFRrf_UGA_Enzyme_c | -
R_translation_elongation_TU1G1R_2978_llmg_2467 | 16 A_charged_in_tRNA_Ala_GCA_elongated + 11 A_charged_in_tRNA_Ala_GCC_elongated + 9 A_charged_in_tRNA_Ala_GCG_elongated + 20 A_charged_in_tRNA_Ala_GCU_elongated + D_charged_in_tRNA_Asp_GAC_elongated + 8 D_charged_in_tRNA_Asp_GAU_elongated + 10 E_charged_in_tRNA_Glu_GAA_elongated + 2 E_charged_in_tRNA_Glu_GAG_elongated + 5 F_charged_in_tRNA_Phe_UUC_elongated + 16 F_charged_in_tRNA_Phe_UUU_elongated + 14 G_charged_in_tRNA_Gly_GGA_elongated + 3 G_charged_in_tRNA_Gly_GGC_elongated + 9 G_charged_in_tRNA_Gly_GGG_elongated + 18 G_charged_in_tRNA_Gly_GGU_elongated + H_charged_in_tRNA_His_CAC_elongated + 3 H_charged_in_tRNA_His_CAU_elongated + 5 I_charged_in_tRNA_Ile_AUA_elongated + 13 I_charged_in_tRNA_Ile_AUC_elongated + 40 I_charged_in_tRNA_Ile_AUU_elongated + 19 K_charged_in_tRNA_Lys_AAA_elongated + 3 K_charged_in_tRNA_Lys_AAG_elongated + 7 L_charged_in_tRNA_Leu_CUA_elongated + 5 L_charged_in_tRNA_Leu_CUC_elongated + 2 L_charged_in_tRNA_Leu_CUG_elongated + 16 L_charged_in_tRNA_Leu_CUU_elongated + 16 L_charged_in_tRNA_Leu_UUA_elongated + 12 L_charged_in_tRNA_Leu_UUG_elongated + 22 charged_in_tRNA_Met_AUG_elongated + 2 N_charged_in_tRNA_Asn_AAC_elongated + 10 N_charged_in_tRNA_Asn_AAU_elongated + 9 P_charged_in_tRNA_Pro_CCA_elongated + 4 P_charged_in_tRNA_Pro_CCC_elongated + 3 P_charged_in_tRNA_Pro_CCG_elongated + 6 P_charged_in_tRNA_Pro_CCU_elongated + 7 Q_charged_in_tRNA_Gln_CAA_elongated + 2 R_charged_in_tRNA_Arg_AGA_elongated + R_charged_in_tRNA_Arg_AGG_elongated + R_charged_in_tRNA_Arg_CGA_elongated + R_charged_in_tRNA_Arg_CGC_elongated + 2 R_charged_in_tRNA_Arg_CGU_elongated + 7 S_charged_in_tRNA_Ser_AGU_elongated + 13 S_charged_in_tRNA_Ser_UCA_elongated + 2 S_charged_in_tRNA_Ser_UCC_elongated + 8 S_charged_in_tRNA_Ser_UCU_elongated + 14 T_charged_in_tRNA_Thr_ACA_elongated + 3 T_charged_in_tRNA_Thr_ACC_elongated + 6 T_charged_in_tRNA_Thr_ACG_elongated + 3 T_charged_in_tRNA_Thr_ACU_elongated + 14 V_charged_in_tRNA_Val_GUA_elongated + 5 V_charged_in_tRNA_Val_GUC_elongated + 5 V_charged_in_tRNA_Val_GUG_elongated + 22 V_charged_in_tRNA_Val_GUU_elongated + 8 W_charged_in_tRNA_Trp_UGG_elongated + 2 Y_charged_in_tRNA_Tyr_UAC_elongated + 4 Y_charged_in_tRNA_Tyr_UAU_elongated + TU1G1R_2978_llmg_2467_initiated => 470 H2O + TU1G1R_2978_llmg_2467_elongated | cytosol | - | ribosome_70S_c | -
R_translation_termination_TU1G1R_2978_llmg_2467 | H2O + GTP C10H12N5O14P3 + TU1G1R_2978_llmg_2467_elongated => H+ + Phosphate + GDP C10H12N5O11P2 + llmg_2467_nascent | cytosol | - | RFRrf_UGA_Enzyme_c | -
R_translation_elongation_TU1G1R_2980_llmg_2468 | 21 A_charged_in_tRNA_Ala_GCA_elongated + 6 A_charged_in_tRNA_Ala_GCC_elongated + 5 A_charged_in_tRNA_Ala_GCG_elongated + 12 A_charged_in_tRNA_Ala_GCU_elongated + C_charged_in_tRNA_Cys_UGU_elongated + 12 D_charged_in_tRNA_Asp_GAC_elongated + 12 D_charged_in_tRNA_Asp_GAU_elongated + 36 E_charged_in_tRNA_Glu_GAA_elongated + 5 E_charged_in_tRNA_Glu_GAG_elongated + 7 F_charged_in_tRNA_Phe_UUC_elongated + 19 F_charged_in_tRNA_Phe_UUU_elongated + 17 G_charged_in_tRNA_Gly_GGA_elongated + 3 G_charged_in_tRNA_Gly_GGC_elongated + 7 G_charged_in_tRNA_Gly_GGG_elongated + 12 G_charged_in_tRNA_Gly_GGU_elongated + 3 H_charged_in_tRNA_His_CAC_elongated + 7 H_charged_in_tRNA_His_CAU_elongated + 3 I_charged_in_tRNA_Ile_AUA_elongated + 9 I_charged_in_tRNA_Ile_AUC_elongated + 29 I_charged_in_tRNA_Ile_AUU_elongated + 20 K_charged_in_tRNA_Lys_AAA_elongated + 4 K_charged_in_tRNA_Lys_AAG_elongated + L_charged_in_tRNA_Leu_CUA_elongated + 3 L_charged_in_tRNA_Leu_CUC_elongated + 3 L_charged_in_tRNA_Leu_CUG_elongated + 16 L_charged_in_tRNA_Leu_CUU_elongated + 16 L_charged_in_tRNA_Leu_UUA_elongated + 3 L_charged_in_tRNA_Leu_UUG_elongated + 11 charged_in_tRNA_Met_AUG_elongated + 6 N_charged_in_tRNA_Asn_AAC_elongated + 16 N_charged_in_tRNA_Asn_AAU_elongated + 8 P_charged_in_tRNA_Pro_CCA_elongated + P_charged_in_tRNA_Pro_CCC_elongated + 5 P_charged_in_tRNA_Pro_CCG_elongated + 7 P_charged_in_tRNA_Pro_CCU_elongated + 14 Q_charged_in_tRNA_Gln_CAA_elongated + 4 Q_charged_in_tRNA_Gln_CAG_elongated + 6 R_charged_in_tRNA_Arg_AGA_elongated + R_charged_in_tRNA_Arg_AGG_elongated + 8 R_charged_in_tRNA_Arg_CGA_elongated + R_charged_in_tRNA_Arg_CGC_elongated + 2 R_charged_in_tRNA_Arg_CGG_elongated + 3 R_charged_in_tRNA_Arg_CGU_elongated + 2 S_charged_in_tRNA_Ser_AGC_elongated + 15 S_charged_in_tRNA_Ser_AGU_elongated + 8 S_charged_in_tRNA_Ser_UCA_elongated + S_charged_in_tRNA_Ser_UCC_elongated + 6 S_charged_in_tRNA_Ser_UCU_elongated + 12 T_charged_in_tRNA_Thr_ACA_elongated + 7 T_charged_in_tRNA_Thr_ACC_elongated + 3 T_charged_in_tRNA_Thr_ACG_elongated + 8 T_charged_in_tRNA_Thr_ACU_elongated + 5 V_charged_in_tRNA_Val_GUA_elongated + 3 V_charged_in_tRNA_Val_GUC_elongated + 7 V_charged_in_tRNA_Val_GUG_elongated + 13 V_charged_in_tRNA_Val_GUU_elongated + 9 W_charged_in_tRNA_Trp_UGG_elongated + 7 Y_charged_in_tRNA_Tyr_UAC_elongated + 10 Y_charged_in_tRNA_Tyr_UAU_elongated + TU1G1R_2980_llmg_2468_initiated => 501 H2O + TU1G1R_2980_llmg_2468_elongated | cytosol | - | ribosome_70S_c | -
R_translation_termination_TU1G1R_2980_llmg_2468 | H2O + GTP C10H12N5O14P3 + TU1G1R_2980_llmg_2468_elongated => H+ + Phosphate + GDP C10H12N5O11P2 + llmg_2468_nascent | cytosol | - | RFRrf_UAA_UAG_Enzyme_c | -
R_translation_elongation_TU1G1R_2982_llmg_2469 | 7 A_charged_in_tRNA_Ala_GCA_elongated + 4 A_charged_in_tRNA_Ala_GCC_elongated + 11 A_charged_in_tRNA_Ala_GCU_elongated + 5 D_charged_in_tRNA_Asp_GAC_elongated + 11 D_charged_in_tRNA_Asp_GAU_elongated + 20 E_charged_in_tRNA_Glu_GAA_elongated + 9 E_charged_in_tRNA_Glu_GAG_elongated + F_charged_in_tRNA_Phe_UUC_elongated + 8 F_charged_in_tRNA_Phe_UUU_elongated + 11 G_charged_in_tRNA_Gly_GGA_elongated + 5 G_charged_in_tRNA_Gly_GGC_elongated + 5 G_charged_in_tRNA_Gly_GGG_elongated + 12 G_charged_in_tRNA_Gly_GGU_elongated + 3 H_charged_in_tRNA_His_CAC_elongated + 2 H_charged_in_tRNA_His_CAU_elongated + 2 I_charged_in_tRNA_Ile_AUA_elongated + 6 I_charged_in_tRNA_Ile_AUC_elongated + 15 I_charged_in_tRNA_Ile_AUU_elongated + 18 K_charged_in_tRNA_Lys_AAA_elongated + 3 K_charged_in_tRNA_Lys_AAG_elongated + 4 L_charged_in_tRNA_Leu_CUG_elongated + 7 L_charged_in_tRNA_Leu_CUU_elongated + 14 L_charged_in_tRNA_Leu_UUA_elongated + 3 L_charged_in_tRNA_Leu_UUG_elongated + 14 charged_in_tRNA_Met_AUG_elongated + 2 N_charged_in_tRNA_Asn_AAC_elongated + 13 N_charged_in_tRNA_Asn_AAU_elongated + 3 P_charged_in_tRNA_Pro_CCA_elongated + 2 P_charged_in_tRNA_Pro_CCG_elongated + 2 P_charged_in_tRNA_Pro_CCU_elongated + 10 Q_charged_in_tRNA_Gln_CAA_elongated + R_charged_in_tRNA_Arg_CGA_elongated + 3 R_charged_in_tRNA_Arg_CGC_elongated + 2 R_charged_in_tRNA_Arg_CGU_elongated + 2 S_charged_in_tRNA_Ser_AGC_elongated + 2 S_charged_in_tRNA_Ser_AGU_elongated + 12 S_charged_in_tRNA_Ser_UCA_elongated + 2 S_charged_in_tRNA_Ser_UCC_elongated + 3 S_charged_in_tRNA_Ser_UCU_elongated + 8 T_charged_in_tRNA_Thr_ACA_elongated + 2 T_charged_in_tRNA_Thr_ACC_elongated + T_charged_in_tRNA_Thr_ACU_elongated + 3 V_charged_in_tRNA_Val_GUA_elongated + 2 V_charged_in_tRNA_Val_GUC_elongated + 4 V_charged_in_tRNA_Val_GUG_elongated + 8 V_charged_in_tRNA_Val_GUU_elongated + 5 W_charged_in_tRNA_Trp_UGG_elongated + 3 Y_charged_in_tRNA_Tyr_UAC_elongated + 6 Y_charged_in_tRNA_Tyr_UAU_elongated + TU1G1R_2982_llmg_2469_initiated => 301 H2O + TU1G1R_2982_llmg_2469_elongated | cytosol | - | ribosome_70S_c | -
R_translation_termination_TU1G1R_2982_llmg_2469 | H2O + GTP C10H12N5O14P3 + TU1G1R_2982_llmg_2469_elongated => H+ + Phosphate + GDP C10H12N5O11P2 + llmg_2469_nascent | cytosol | - | RFRrf_UAA_UAG_Enzyme_c | -
R_translation_elongation_TU1G1R_2990_llmg_2475 | 3 A_charged_in_tRNA_Ala_GCA_elongated + A_charged_in_tRNA_Ala_GCC_elongated + 7 A_charged_in_tRNA_Ala_GCU_elongated + 3 D_charged_in_tRNA_Asp_GAC_elongated + 3 D_charged_in_tRNA_Asp_GAU_elongated + 13 E_charged_in_tRNA_Glu_GAA_elongated + E_charged_in_tRNA_Glu_GAG_elongated + 2 F_charged_in_tRNA_Phe_UUC_elongated + 2 F_charged_in_tRNA_Phe_UUU_elongated + G_charged_in_tRNA_Gly_GGA_elongated + G_charged_in_tRNA_Gly_GGU_elongated + H_charged_in_tRNA_His_CAC_elongated + H_charged_in_tRNA_His_CAU_elongated + 6 I_charged_in_tRNA_Ile_AUC_elongated + 5 I_charged_in_tRNA_Ile_AUU_elongated + 6 K_charged_in_tRNA_Lys_AAA_elongated + K_charged_in_tRNA_Lys_AAG_elongated + L_charged_in_tRNA_Leu_CUC_elongated + 6 L_charged_in_tRNA_Leu_CUU_elongated + 2 L_charged_in_tRNA_Leu_UUG_elongated + charged_in_tRNA_Met_AUG_elongated + 3 N_charged_in_tRNA_Asn_AAC_elongated + 2 N_charged_in_tRNA_Asn_AAU_elongated + P_charged_in_tRNA_Pro_CCA_elongated + 3 R_charged_in_tRNA_Arg_CGC_elongated + 3 R_charged_in_tRNA_Arg_CGU_elongated + S_charged_in_tRNA_Ser_AGC_elongated + S_charged_in_tRNA_Ser_UCA_elongated + S_charged_in_tRNA_Ser_UCU_elongated + T_charged_in_tRNA_Thr_ACA_elongated + 5 T_charged_in_tRNA_Thr_ACU_elongated + 3 V_charged_in_tRNA_Val_GUU_elongated + W_charged_in_tRNA_Trp_UGG_elongated + 3 Y_charged_in_tRNA_Tyr_UAC_elongated + Y_charged_in_tRNA_Tyr_UAU_elongated + TU1G1R_2990_llmg_2475_initiated => 96 H2O + TU1G1R_2990_llmg_2475_elongated | cytosol | - | ribosome_70S_c | -
R_translation_termination_TU1G1R_2990_llmg_2475 | H2O + GTP C10H12N5O14P3 + TU1G1R_2990_llmg_2475_elongated => H+ + Phosphate + GDP C10H12N5O11P2 + llmg_2475_nascent | cytosol | - | RFRrf_UAA_UAG_Enzyme_c | -
R_translation_elongation_TU1G1R_2992_llmg_2476 | 5 A_charged_in_tRNA_Ala_GCA_elongated + 10 A_charged_in_tRNA_Ala_GCC_elongated + 3 A_charged_in_tRNA_Ala_GCG_elongated + 7 A_charged_in_tRNA_Ala_GCU_elongated + C_charged_in_tRNA_Cys_UGU_elongated + 2 D_charged_in_tRNA_Asp_GAC_elongated + 9 D_charged_in_tRNA_Asp_GAU_elongated + 8 E_charged_in_tRNA_Glu_GAA_elongated + 2 E_charged_in_tRNA_Glu_GAG_elongated + 7 F_charged_in_tRNA_Phe_UUC_elongated + 21 F_charged_in_tRNA_Phe_UUU_elongated + 7 G_charged_in_tRNA_Gly_GGA_elongated + 2 G_charged_in_tRNA_Gly_GGC_elongated + 7 G_charged_in_tRNA_Gly_GGG_elongated + 2 G_charged_in_tRNA_Gly_GGU_elongated + H_charged_in_tRNA_His_CAC_elongated + 6 H_charged_in_tRNA_His_CAU_elongated + 4 I_charged_in_tRNA_Ile_AUC_elongated + 27 I_charged_in_tRNA_Ile_AUU_elongated + 8 K_charged_in_tRNA_Lys_AAA_elongated + 6 K_charged_in_tRNA_Lys_AAG_elongated + 2 L_charged_in_tRNA_Leu_CUA_elongated + L_charged_in_tRNA_Leu_CUC_elongated + 3 L_charged_in_tRNA_Leu_CUG_elongated + 6 L_charged_in_tRNA_Leu_CUU_elongated + 13 L_charged_in_tRNA_Leu_UUA_elongated + 12 L_charged_in_tRNA_Leu_UUG_elongated + 5 charged_in_tRNA_Met_AUG_elongated + N_charged_in_tRNA_Asn_AAC_elongated + 8 N_charged_in_tRNA_Asn_AAU_elongated + 5 P_charged_in_tRNA_Pro_CCA_elongated + P_charged_in_tRNA_Pro_CCC_elongated + 3 P_charged_in_tRNA_Pro_CCG_elongated + 2 P_charged_in_tRNA_Pro_CCU_elongated + 6 Q_charged_in_tRNA_Gln_CAA_elongated + R_charged_in_tRNA_Arg_CGA_elongated + R_charged_in_tRNA_Arg_CGC_elongated + R_charged_in_tRNA_Arg_CGG_elongated + 8 R_charged_in_tRNA_Arg_CGU_elongated + 2 S_charged_in_tRNA_Ser_AGU_elongated + 3 S_charged_in_tRNA_Ser_UCA_elongated + S_charged_in_tRNA_Ser_UCC_elongated + 2 S_charged_in_tRNA_Ser_UCG_elongated + 4 S_charged_in_tRNA_Ser_UCU_elongated + 2 T_charged_in_tRNA_Thr_ACA_elongated + T_charged_in_tRNA_Thr_ACC_elongated + 2 T_charged_in_tRNA_Thr_ACG_elongated + 4 T_charged_in_tRNA_Thr_ACU_elongated + 4 V_charged_in_tRNA_Val_GUA_elongated + 4 V_charged_in_tRNA_Val_GUC_elongated + 5 V_charged_in_tRNA_Val_GUG_elongated + 12 V_charged_in_tRNA_Val_GUU_elongated + 5 W_charged_in_tRNA_Trp_UGG_elongated + Y_charged_in_tRNA_Tyr_UAC_elongated + 7 Y_charged_in_tRNA_Tyr_UAU_elongated + TU1G1R_2992_llmg_2476_initiated => 283 H2O + TU1G1R_2992_llmg_2476_elongated | cytosol | - | ribosome_70S_c | -
R_translation_termination_TU1G1R_2992_llmg_2476 | H2O + GTP C10H12N5O14P3 + TU1G1R_2992_llmg_2476_elongated => H+ + Phosphate + GDP C10H12N5O11P2 + llmg_2476_nascent | cytosol | - | RFRrf_UAA_UAG_Enzyme_c | -
R_translation_elongation_TU1G1R_2998_llmg_2484 | 16 A_charged_in_tRNA_Ala_GCA_elongated + 6 A_charged_in_tRNA_Ala_GCC_elongated + 4 A_charged_in_tRNA_Ala_GCG_elongated + 15 A_charged_in_tRNA_Ala_GCU_elongated + 3 C_charged_in_tRNA_Cys_UGU_elongated + 17 D_charged_in_tRNA_Asp_GAC_elongated + 13 D_charged_in_tRNA_Asp_GAU_elongated + 32 E_charged_in_tRNA_Glu_GAA_elongated + 4 E_charged_in_tRNA_Glu_GAG_elongated + 7 F_charged_in_tRNA_Phe_UUC_elongated + 16 F_charged_in_tRNA_Phe_UUU_elongated + 14 G_charged_in_tRNA_Gly_GGA_elongated + 3 G_charged_in_tRNA_Gly_GGC_elongated + 14 G_charged_in_tRNA_Gly_GGU_elongated + 4 H_charged_in_tRNA_His_CAC_elongated + 8 H_charged_in_tRNA_His_CAU_elongated + I_charged_in_tRNA_Ile_AUA_elongated + 10 I_charged_in_tRNA_Ile_AUC_elongated + 13 I_charged_in_tRNA_Ile_AUU_elongated + 21 K_charged_in_tRNA_Lys_AAA_elongated + 4 K_charged_in_tRNA_Lys_AAG_elongated + L_charged_in_tRNA_Leu_CUG_elongated + 20 L_charged_in_tRNA_Leu_CUU_elongated + 8 L_charged_in_tRNA_Leu_UUA_elongated + 14 L_charged_in_tRNA_Leu_UUG_elongated + 10 charged_in_tRNA_Met_AUG_elongated + 12 N_charged_in_tRNA_Asn_AAC_elongated + 14 N_charged_in_tRNA_Asn_AAU_elongated + 13 P_charged_in_tRNA_Pro_CCA_elongated + 8 P_charged_in_tRNA_Pro_CCU_elongated + 5 Q_charged_in_tRNA_Gln_CAA_elongated + 2 R_charged_in_tRNA_Arg_AGA_elongated + 4 R_charged_in_tRNA_Arg_CGC_elongated + 13 R_charged_in_tRNA_Arg_CGU_elongated + 2 S_charged_in_tRNA_Ser_AGC_elongated + 8 S_charged_in_tRNA_Ser_UCA_elongated + 3 S_charged_in_tRNA_Ser_UCG_elongated + 4 S_charged_in_tRNA_Ser_UCU_elongated + 15 T_charged_in_tRNA_Thr_ACA_elongated + 3 T_charged_in_tRNA_Thr_ACG_elongated + 7 T_charged_in_tRNA_Thr_ACU_elongated + 7 V_charged_in_tRNA_Val_GUA_elongated + 3 V_charged_in_tRNA_Val_GUC_elongated + 2 V_charged_in_tRNA_Val_GUG_elongated + 22 V_charged_in_tRNA_Val_GUU_elongated + 5 W_charged_in_tRNA_Trp_UGG_elongated + 5 Y_charged_in_tRNA_Tyr_UAC_elongated + 10 Y_charged_in_tRNA_Tyr_UAU_elongated + TU1G1R_2998_llmg_2484_initiated => 445 H2O + TU1G1R_2998_llmg_2484_elongated | cytosol | - | ribosome_70S_c | -
R_translation_termination_TU1G1R_2998_llmg_2484 | H2O + GTP C10H12N5O14P3 + TU1G1R_2998_llmg_2484_elongated => H+ + Phosphate + GDP C10H12N5O11P2 + llmg_2484_nascent | cytosol | - | RFRrf_UAA_UAG_Enzyme_c | -
R_translation_elongation_TU1G1R_3016_llmg_2494 | 9 A_charged_in_tRNA_Ala_GCA_elongated + 8 A_charged_in_tRNA_Ala_GCC_elongated + 3 A_charged_in_tRNA_Ala_GCG_elongated + 19 A_charged_in_tRNA_Ala_GCU_elongated + 2 C_charged_in_tRNA_Cys_UGU_elongated + 3 D_charged_in_tRNA_Asp_GAC_elongated + 14 D_charged_in_tRNA_Asp_GAU_elongated + 13 E_charged_in_tRNA_Glu_GAA_elongated + 4 E_charged_in_tRNA_Glu_GAG_elongated + F_charged_in_tRNA_Phe_UUC_elongated + 8 F_charged_in_tRNA_Phe_UUU_elongated + 14 G_charged_in_tRNA_Gly_GGA_elongated + G_charged_in_tRNA_Gly_GGC_elongated + 6 G_charged_in_tRNA_Gly_GGG_elongated + 14 G_charged_in_tRNA_Gly_GGU_elongated + 6 H_charged_in_tRNA_His_CAU_elongated + 3 I_charged_in_tRNA_Ile_AUC_elongated + 15 I_charged_in_tRNA_Ile_AUU_elongated + 18 K_charged_in_tRNA_Lys_AAA_elongated + 5 K_charged_in_tRNA_Lys_AAG_elongated + L_charged_in_tRNA_Leu_CUC_elongated + L_charged_in_tRNA_Leu_CUG_elongated + 8 L_charged_in_tRNA_Leu_CUU_elongated + 7 L_charged_in_tRNA_Leu_UUA_elongated + 8 L_charged_in_tRNA_Leu_UUG_elongated + 10 charged_in_tRNA_Met_AUG_elongated + 9 N_charged_in_tRNA_Asn_AAU_elongated + 4 P_charged_in_tRNA_Pro_CCA_elongated + P_charged_in_tRNA_Pro_CCG_elongated + 4 P_charged_in_tRNA_Pro_CCU_elongated + 9 Q_charged_in_tRNA_Gln_CAA_elongated + Q_charged_in_tRNA_Gln_CAG_elongated + 2 R_charged_in_tRNA_Arg_CGC_elongated + 4 R_charged_in_tRNA_Arg_CGU_elongated + 2 S_charged_in_tRNA_Ser_AGU_elongated + 4 S_charged_in_tRNA_Ser_UCA_elongated + 3 S_charged_in_tRNA_Ser_UCU_elongated + 10 T_charged_in_tRNA_Thr_ACA_elongated + 3 T_charged_in_tRNA_Thr_ACC_elongated + T_charged_in_tRNA_Thr_ACG_elongated + 8 T_charged_in_tRNA_Thr_ACU_elongated + V_charged_in_tRNA_Val_GUA_elongated + 2 V_charged_in_tRNA_Val_GUC_elongated + 2 V_charged_in_tRNA_Val_GUG_elongated + 8 V_charged_in_tRNA_Val_GUU_elongated + 3 W_charged_in_tRNA_Trp_UGG_elongated + 10 Y_charged_in_tRNA_Tyr_UAU_elongated + TU1G1R_3016_llmg_2494_initiated => 292 H2O + TU1G1R_3016_llmg_2494_elongated | cytosol | - | ribosome_70S_c | -
R_translation_termination_TU1G1R_3016_llmg_2494 | H2O + GTP C10H12N5O14P3 + TU1G1R_3016_llmg_2494_elongated => H+ + Phosphate + GDP C10H12N5O11P2 + llmg_2494_nascent | cytosol | - | RFRrf_UGA_Enzyme_c | -
R_translation_elongation_TU1G1R_3024_llmg_2499 | 7 A_charged_in_tRNA_Ala_GCA_elongated + 14 A_charged_in_tRNA_Ala_GCC_elongated + A_charged_in_tRNA_Ala_GCG_elongated + 18 A_charged_in_tRNA_Ala_GCU_elongated + C_charged_in_tRNA_Cys_UGC_elongated + C_charged_in_tRNA_Cys_UGU_elongated + 12 D_charged_in_tRNA_Asp_GAC_elongated + 17 D_charged_in_tRNA_Asp_GAU_elongated + 44 E_charged_in_tRNA_Glu_GAA_elongated + 2 E_charged_in_tRNA_Glu_GAG_elongated + 14 F_charged_in_tRNA_Phe_UUC_elongated + 20 F_charged_in_tRNA_Phe_UUU_elongated + 10 G_charged_in_tRNA_Gly_GGA_elongated + 6 G_charged_in_tRNA_Gly_GGC_elongated + 2 G_charged_in_tRNA_Gly_GGG_elongated + 16 G_charged_in_tRNA_Gly_GGU_elongated + 7 H_charged_in_tRNA_His_CAC_elongated + 5 H_charged_in_tRNA_His_CAU_elongated + I_charged_in_tRNA_Ile_AUA_elongated + 5 I_charged_in_tRNA_Ile_AUC_elongated + 20 I_charged_in_tRNA_Ile_AUU_elongated + 28 K_charged_in_tRNA_Lys_AAA_elongated + 4 K_charged_in_tRNA_Lys_AAG_elongated + L_charged_in_tRNA_Leu_CUA_elongated + 13 L_charged_in_tRNA_Leu_CUC_elongated + L_charged_in_tRNA_Leu_CUG_elongated + 7 L_charged_in_tRNA_Leu_CUU_elongated + 7 L_charged_in_tRNA_Leu_UUA_elongated + 8 L_charged_in_tRNA_Leu_UUG_elongated + 8 charged_in_tRNA_Met_AUG_elongated + 6 N_charged_in_tRNA_Asn_AAC_elongated + 21 N_charged_in_tRNA_Asn_AAU_elongated + 5 P_charged_in_tRNA_Pro_CCA_elongated + P_charged_in_tRNA_Pro_CCC_elongated + 10 P_charged_in_tRNA_Pro_CCU_elongated + 17 Q_charged_in_tRNA_Gln_CAA_elongated + 4 Q_charged_in_tRNA_Gln_CAG_elongated + R_charged_in_tRNA_Arg_AGA_elongated + 5 R_charged_in_tRNA_Arg_CGA_elongated + 6 R_charged_in_tRNA_Arg_CGC_elongated + 12 R_charged_in_tRNA_Arg_CGU_elongated + 3 S_charged_in_tRNA_Ser_AGC_elongated + 7 S_charged_in_tRNA_Ser_AGU_elongated + 11 S_charged_in_tRNA_Ser_UCA_elongated + S_charged_in_tRNA_Ser_UCC_elongated + 9 S_charged_in_tRNA_Ser_UCU_elongated + 7 T_charged_in_tRNA_Thr_ACA_elongated + 3 T_charged_in_tRNA_Thr_ACC_elongated + T_charged_in_tRNA_Thr_ACG_elongated + 13 T_charged_in_tRNA_Thr_ACU_elongated + 6 V_charged_in_tRNA_Val_GUA_elongated + 4 V_charged_in_tRNA_Val_GUC_elongated + 18 V_charged_in_tRNA_Val_GUU_elongated + 9 W_charged_in_tRNA_Trp_UGG_elongated + 7 Y_charged_in_tRNA_Tyr_UAC_elongated + 15 Y_charged_in_tRNA_Tyr_UAU_elongated + TU1G1R_3024_llmg_2499_initiated => 502 H2O + TU1G1R_3024_llmg_2499_elongated | cytosol | - | ribosome_70S_c | -